Organism: Bos taurus
Category: Metabolite Pathway / Metabolic
Propagated by homology from SMP0024272

Description
A triglyceride (TG, triacylglycerol, TAG, or triacylglyceride) is an ester derived from glycerol and three fatty acids. Triglycerides are the main constituents of body fat in humans and other animals, as well as vegetable fat. They are also present in the blood to enable the bidirectional transference of adipose fat and blood glucose from the liver, and are a major component of human skin oils. (Wikipedia) De novo biosynthesis of triglycerides is also known as the phosphatidic acid pathway, and it is mainly associated with the liver and adipose tissue. All membrane-localized enzymes are coloured dark green in the image. First, dihydroxyacetone phosphate (or glycerone phosphate) from glycolysis is used by the cytosolic enzyme glycerol-3-phosphate dehydrogenase [NAD(+)] to synthesize sn-glycerol 3-phosphate. Second, the mitochondrial outer membrane enzyme glycerol-3-phosphate acyltransferase esterifies an acyl-group to the sn-1 position of sn-glycerol 3-phosphate to form 1-acyl-sn-glycerol 3-phosphate (lysophosphatidic acid or LPA). The next three steps are localized to the endoplasmic reticulum membrane. The enzyme 1-acyl-sn-glycerol-3-phosphate acyltransferase converts LPA into phosphatidic acid (1,2-diacyl-sn-glycerol 3-phosphate) by esterifying an acyl-group to the sn-2 position of the glycerol backbone. Next, magnesium-dependent phosphatidate phosphatase catalyzes the conversion of phosphatidic acid into diacylglycerol. Last, the enzyme diacylglycerol O-acyltransferase synthesizes triacylglycerol from diacylglycerol and a fatty acyl-CoA.

Reactions among these elements
1. Dihydroxyacetone phosphate + NADH => Glycerol 3-phosphate + NAD; catalyst: Glycerol-3-phosphate dehydrogenase [NAD(+)], cytoplasmic (GPD1)
2. Linoleoyl-CoA + Glycerol 3-phosphate => Coenzyme A + LysoPA(18:2(9Z,12Z)/0:0); catalyst: Glycerol-3-phosphate acyltransferase (GNPAT), glycerol-3-phosphate acyltransferase
3. LysoPA(18:2(9Z,12Z)/0:0) + Erucoyl-CoA => Coenzyme A + PA(18:2(9Z,12Z)/22:1(13Z)); catalyst: 1-Acyl-sn-glycerol-3-phosphate acyltransferase (AGPAT1)
4. PA(18:2(9Z,12Z)/22:1(13Z)) + Water => DG(18:2(9Z,12Z)/22:1(13Z)/0:0) + Phosphate; catalyst: Phosphatidate phosphatase
5. DG(18:2(9Z,12Z)/22:1(13Z)/0:0) + Stearidonoyl-CoA => TG(18:2(9Z,12Z)/22:1(13Z)/18:4(6Z,9Z,12Z,15Z)) + Coenzyme A; catalyst: Diacylglycerol O-acyltransferase

Proteins
Glycerol-3-phosphate dehydrogenase [NAD(+)], cytoplasmic (GPD1, Q5EA88)

Metabolites
Coenzyme A; DG(18:2(9Z,12Z)/22:1(13Z)/0:0); Dihydroxyacetone phosphate; Erucoyl-CoA; Glycerol 3-phosphate; Hydrogen Ion; Linoleoyl-CoA; LysoPA(18:2(9Z,12Z)/0:0); NAD; NADH; PA(18:2(9Z,12Z)/22:1(13Z)); Phosphate; Stearidonoyl-CoA; TG(18:2(9Z,12Z)/22:1(13Z)/18:4(6Z,9Z,12Z,15Z)); Water

References
PMID 16305752, PMID 16276094, PMID 11860120, PMID 19393038, PMID 11827942, PMID 12077321

Pathway: De Novo Triacylglycerol Biosynthesis TG(18:2(9Z,12Z)/22:1(13Z)/18:4(6Z,9Z,12Z,15Z)) (SMP0156743)